A KEGG organism pathway
Organism: Ligilactobacillus agilis (Prokaryotes > Bacteria > Bacilli > Ligilactobacillus) (part 2 of 4)
Genes are placed on KEGG's reference pathway by orthology. The organism may not use every step.

[Reaction sequence 12 (genes listed for only part of it)]
2) Malonyl-CoA <=> Malonyl-[acyl-carrier protein]. Malonyl-CoA + Acyl-carrier protein <=> CoA + Malonyl-[acyl-carrier protein] (R01626, EC 2.3.1.39). Catalysed by [acyl-carrier-protein] S-malonyltransferase: BEN83_06365.
3) From the substrate of step 1: Acetyl-CoA <=> Acetyl-[acyl-carrier protein]. Reaction R01624. No gene is listed for this step.
4) Acetyl-[acyl-carrier protein] + Malonyl-[acyl-carrier protein] <=> Acetoacetyl-[acp]. Reaction R04355 (BEN83_06355), as in step 1 of reaction sequence 1.
Alternative to steps 3-4: Acetyl-CoA + Malonyl-[acyl-carrier protein] <=> Acetoacetyl-[acp]. Acetyl-CoA + Malonyl-[acyl-carrier protein] <=> Acetoacetyl-[acp] + CoA + CO2 (R10707, EC 2.3.1.180). Catalysed by 3-oxoacyl-[acyl-carrier-protein] synthase III: BEN83_00335, BEN83_06375.

[Reaction sequence 13]
1) D-Glucose 1-phosphate <=> dTDP-glucose. dTTP + D-Glucose 1-phosphate <=> Diphosphate + dTDP-glucose (R02328, EC 2.7.7.24). Catalysed by glucose-1-phosphate thymidylyltransferase: BEN83_05145, BEN83_10115.
2) dTDP-glucose <=> dTDP-4-oxo-6-deoxy-D-glucose. dTDP-glucose <=> dTDP-4-oxo-6-deoxy-D-glucose + H2O (R06513, EC 4.2.1.46). Catalysed by dTDP-glucose 4,6-dehydratase: BEN83_05135, BEN83_10125.
3) dTDP-4-oxo-6-deoxy-D-glucose <=> dTDP-4-dehydro-beta-L-rhamnose (R06514, EC 5.1.3.13). Catalysed by dTDP-4-dehydrorhamnose 3,5-epimerase: BEN83_05140, BEN83_10120.
4) dTDP-4-dehydro-beta-L-rhamnose <=> dTDP-L-rhamnose. dTDP-L-rhamnose + NADP+ <=> dTDP-4-dehydro-beta-L-rhamnose + NADPH + H+ (R02777, EC 1.1.1.133). Catalysed by dTDP-4-dehydrorhamnose reductase: BEN83_05130, BEN83_10130.

[Reaction sequence 14 (genes listed for only part of it)]
1) D-Glucose 1-phosphate <=> UDP-glucose. UTP + D-Glucose 1-phosphate <=> Diphosphate + UDP-glucose (R00289, EC 2.7.7.9). Catalysed by UTP--glucose-1-phosphate uridylyltransferase: BEN83_00075, BEN83_04695.
2) UDP-glucose <=> Amylose. Reaction R00292. No gene is listed for this step.
3) From the substrate of step 1: D-Glucose 1-phosphate <=> ADP-glucose. ATP + D-Glucose 1-phosphate <=> Diphosphate + ADP-glucose (R00948, EC 2.7.7.27). Catalysed by glucose-1-phosphate adenylyltransferase: BEN83_07205, glgC (BEN83_07210).
4) ADP-glucose <=> Amylose. ADP-glucose + Amylose <=> ADP + Amylose (R02421, EC 2.4.1.21). Catalysed by starch synthase: BEN83_07200.
5) Amylose <=> Starch (R02110, EC 2.4.1.18). Catalysed by 1,4-alpha-glucan branching enzyme: BEN83_07215.

[Reaction sequence 15]
1) Dimethylallyl diphosphate + Isopentenyl diphosphate <=> Geranyl diphosphate. Dimethylallyl diphosphate + Isopentenyl diphosphate <=> Diphosphate + Geranyl diphosphate (R01658, EC 2.5.1.1). Catalysed by geranylgeranyl diphosphate synthase, type II: BEN83_05395.
2) Geranyl diphosphate + Isopentenyl diphosphate <=> trans,trans-Farnesyl diphosphate. Geranyl diphosphate + Isopentenyl diphosphate <=> Diphosphate + trans,trans-Farnesyl diphosphate (R02003, EC 2.5.1.10). Catalysed by geranylgeranyl diphosphate synthase, type II: BEN83_05395.
3) trans,trans-Farnesyl diphosphate + Isopentenyl diphosphate <=> Geranylgeranyl diphosphate. trans,trans-Farnesyl diphosphate + Isopentenyl diphosphate <=> Diphosphate + Geranylgeranyl diphosphate (R02061, EC 2.5.1.29). Catalysed by geranylgeranyl diphosphate synthase, type II: BEN83_05395.

[Reaction sequence 16]
1) L-Glutamate <=> L-Glutamyl 5-phosphate. ATP + L-Glutamate <=> ADP + L-Glutamyl 5-phosphate (R00239, EC 2.7.2.11). Catalysed by glutamate 5-kinase: BEN83_08535.
2) L-Glutamyl 5-phosphate <=> L-Glutamate 5-semialdehyde. L-Glutamate 5-semialdehyde + Orthophosphate + NADP+ <=> L-Glutamyl 5-phosphate + NADPH + H+ (R03313, EC 1.2.1.41). Catalysed by glutamate-5-semialdehyde dehydrogenase: BEN83_08530.
3) L-Glutamate 5-semialdehyde <=> (S)-1-Pyrroline-5-carboxylate. L-Glutamate 5-semialdehyde <=> (S)-1-Pyrroline-5-carboxylate + H2O (R03314). Non-enzymatic.
4) (S)-1-Pyrroline-5-carboxylate <=> L-Proline. L-Proline + NADP+ <=> (S)-1-Pyrroline-5-carboxylate + NADPH + H+ (R01251, EC 1.5.1.2). Catalysed by pyrroline-5-carboxylate reductase: BEN83_00290.

[Reaction sequence 17]
1) Carbamoyl phosphate + L-Ornithine <=> L-Citrulline. Carbamoyl phosphate + L-Ornithine <=> Orthophosphate + L-Citrulline (R01398, EC 2.1.3.3). Catalysed by ornithine carbamoyltransferase: BEN83_00020.
2) L-Citrulline + L-Aspartate <=> N-(L-Arginino)succinate. ATP + L-Citrulline + L-Aspartate <=> AMP + Diphosphate + N-(L-Arginino)succinate (R01954, EC 6.3.4.5). Catalysed by argininosuccinate synthase: BEN83_08490.
3) N-(L-Arginino)succinate <=> L-Arginine + Fumarate. N-(L-Arginino)succinate <=> Fumarate + L-Arginine (R01086, EC 4.3.2.1). Catalysed by argininosuccinate lyase: BEN83_08485.

[Reaction sequence 18]
1) Acetyl-CoA <=> Acetyl phosphate. Acetyl-CoA + Orthophosphate <=> CoA + Acetyl phosphate (R00230, EC 2.3.1.8). Catalysed by phosphate acetyltransferase: BEN83_00995.
2) Acetyl phosphate <=> Acetate. ATP + Acetate <=> ADP + Acetyl phosphate (R00315, EC 2.7.2.1). Catalysed by acetate kinase: BEN83_02145, BEN83_07985, BEN83_09360.

[Reaction sequence 19]
1) UDP-glucose <=> UDP-alpha-D-galactose (R00291, EC 5.1.3.2). Catalysed by UDP-glucose 4-epimerase: BEN83_08130.
2) UDP-alpha-D-galactose <=> UDP-alpha-D-galactofuranose (R00505, EC 5.4.99.9). Catalysed by UDP-galactopyranose mutase: BEN83_05045, BEN83_10070.

[Reaction sequence 20 (genes listed for only part of it)]
1) beta-D-Glucose 6-phosphate <=> D-Glucono-1,5-lactone 6-phosphate. Reaction R02736 (BEN83_06300), as in step 1 of reaction sequence 9. Alternatively: Reaction R10907 (BEN83_06300), as in step 1 of reaction sequence 9.
2) D-Glucono-1,5-lactone 6-phosphate <=> 6-Phospho-D-gluconate. Reaction R02035 (BEN83_06925), as in step 2 of reaction sequence 9.
3) 6-Phospho-D-gluconate <=> D-Ribulose 5-phosphate. Reaction R01528 (BEN83_05505), as in step 3 of reaction sequence 9. Alternatively: Reaction R10221 (BEN83_05505), as in step 3 of reaction sequence 9.
4) D-Ribulose 5-phosphate <=> D-Xylulose 5-phosphate (R01529, EC 5.1.3.1). Catalysed by ribulose-phosphate 3-epimerase: BEN83_06655.
5) From the product of step 3: D-Ribulose 5-phosphate <=> D-Ribose 5-phosphate. D-Ribose 5-phosphate <=> D-Ribulose 5-phosphate (R01056, EC 5.3.1.6). Catalysed by ribose 5-phosphate isomerase A: BEN83_00555, BEN83_02605.
6) D-Ribose 5-phosphate + D-Xylulose 5-phosphate <=> Sedoheptulose 7-phosphate + D-Glyceraldehyde 3-phosphate. Reaction R01641. No gene is listed for this step.
7) Sedoheptulose 7-phosphate + D-Glyceraldehyde 3-phosphate <=> D-Erythrose 4-phosphate + D-Fructose 6-phosphate. Reaction R08575. No gene is listed for this step.
8) D-Erythrose 4-phosphate + D-Xylulose 5-phosphate <=> D-Fructose 6-phosphate + D-Glyceraldehyde 3-phosphate. Reaction R01067. No gene is listed for this step.
9) D-Fructose 6-phosphate <=> alpha-D-Glucose 6-phosphate. Reaction R13199 (pgi), as in step 2 of reaction sequence 4.
10) alpha-D-Glucose 6-phosphate <=> beta-D-Glucose 6-phosphate (R02739, EC 5.3.1.9). Catalysed by glucose-6-phosphate isomerase: pgi.

[Reaction sequence 21 (genes listed for only part of it)]
1) Malonyl-[acyl-carrier protein] <=> Malonyl-[acp] methyl ester. Reaction R09543. No gene is listed for this step.
2) Malonyl-[acp] methyl ester <=> 3-Ketoglutaryl-[acp] methyl ester. Malonyl-[acp] methyl ester + Malonyl-[acyl-carrier protein] <=> 3-Ketoglutaryl-[acp] methyl ester + CO2 + Acyl-carrier protein (R10115, EC 2.3.1.179). Catalysed by 3-oxoacyl-[acyl-carrier-protein] synthase II: BEN83_06355.
3) 3-Ketoglutaryl-[acp] methyl ester <=> 3-Hydroxyglutaryl-[acp] methyl ester. 3-Ketoglutaryl-[acp] methyl ester + NADPH + H+ <=> 3-Hydroxyglutaryl-[acp] methyl ester + NADP+ (R10116, EC 1.1.1.100). Catalysed by 3-oxoacyl-[acyl-carrier protein] reductase: BEN83_06360, BEN83_06880, BEN83_06950.
4) 3-Hydroxyglutaryl-[acp] methyl ester <=> Enoylglutaryl-[acp] methyl ester. 3-Hydroxyglutaryl-[acp] methyl ester <=> Enoylglutaryl-[acp] methyl ester + H2O (R10117, EC 4.2.1.59). Catalysed by 3-hydroxyacyl-[acyl-carrier-protein] dehydratase: BEN83_06345, BEN83_06385.
5) Enoylglutaryl-[acp] methyl ester <=> Glutaryl-[acp] methyl ester. Enoylglutaryl-[acp] methyl ester + NADPH + H+ <=> Glutaryl-[acp] methyl ester + NADP+ (R10118, EC 1.3.1.10). Catalysed by enoyl-[acyl-carrier protein] reductase I: BEN83_06325.
6) Glutaryl-[acp] methyl ester <=> 3-Ketopimeloyl-[acp] methyl ester. Glutaryl-[acp] methyl ester + Malonyl-[acyl-carrier protein] <=> 3-Ketopimeloyl-[acp] methyl ester + CO2 + Acyl-carrier protein (R10119, EC 2.3.1.179). Catalysed by 3-oxoacyl-[acyl-carrier-protein] synthase II: BEN83_06355.
7) 3-Ketopimeloyl-[acp] methyl ester <=> 3-Hydroxypimeloyl-[acp] methyl ester. 3-Ketopimeloyl-[acp] methyl ester + NADPH + H+ <=> 3-Hydroxypimeloyl-[acp] methyl ester + NADP+ (R10120, EC 1.1.1.100). Catalysed by 3-oxoacyl-[acyl-carrier protein] reductase: BEN83_06360, BEN83_06880, BEN83_06950.
8) 3-Hydroxypimeloyl-[acp] methyl ester <=> Enoylpimeloyl-[acp] methyl ester. 3-Hydroxypimeloyl-[acp] methyl ester <=> Enoylpimeloyl-[acp] methyl ester + H2O (R10121, EC 4.2.1.59). Catalysed by 3-hydroxyacyl-[acyl-carrier-protein] dehydratase: BEN83_06345, BEN83_06385.
9) Enoylpimeloyl-[acp] methyl ester <=> Pimeloyl-[acyl-carrier protein] methyl ester. Enoylpimeloyl-[acp] methyl ester + NADPH + H+ <=> Pimeloyl-[acyl-carrier protein] methyl ester + NADP+ (R10122, EC 1.3.1.10). Catalysed by enoyl-[acyl-carrier protein] reductase I: BEN83_06325.
10) Pimeloyl-[acyl-carrier protein] methyl ester <=> Pimeloyl-[acyl-carrier protein]. Reaction R09725. No gene is listed for this step.

[Reaction sequence 22 (genes listed for only part of it)]
1) L-Aspartate <=> 4-Phospho-L-aspartate. Reaction R00480 (BEN83_05780, BEN83_05790), as in step 1 of reaction sequence 5.
2) 4-Phospho-L-aspartate <=> L-Aspartate 4-semialdehyde. Reaction R02291 (BEN83_05455), as in step 2 of reaction sequence 5.
3) L-Aspartate 4-semialdehyde <=> L-Homoserine. Reaction R01773 (BEN83_10045), as in step 3 of reaction sequence 7. Alternatively: Reaction R01775 (BEN83_10045), as in step 3 of reaction sequence 7.
4) L-Homoserine <=> O-Succinyl-L-homoserine. Succinyl-CoA + L-Homoserine <=> CoA + O-Succinyl-L-homoserine (R01777, EC 2.3.1.46). Catalysed by homoserine O-succinyltransferase/O-acetyltransferase: BEN83_00475.
5) O-Succinyl-L-homoserine <=> L-Cystathionine. Reaction R03260. No gene is listed for this step.
6) From the product of step 3: L-Homoserine <=> O-Phospho-L-homoserine. Reaction R01771 (BEN83_10050), as in step 4 of reaction sequence 7.
7) O-Phospho-L-homoserine <=> L-Cystathionine. Reaction R13363. No gene is listed for this step.
8) L-Cystathionine <=> L-Homocysteine. L-Cystathionine + H2O <=> L-Homocysteine + Ammonia + Pyruvate (R01286, EC 4.4.1.13). Catalysed by cysteine-S-conjugate beta-lyase: BEN83_08100.
9) L-Homocysteine <=> L-Methionine. Reaction R00946 or R04405. No gene is listed for this step.

[Reaction sequence 23 (genes listed for only part of it)]
1) Acetyl-CoA <=> Acetoacetyl-CoA. 2 Acetyl-CoA <=> CoA + Acetoacetyl-CoA (R00238, EC 2.3.1.9). Catalysed by acetyl-CoA C-acetyltransferase: BEN83_08700.
2) Acetoacetyl-CoA + Acetyl-CoA <=> (S)-3-Hydroxy-3-methylglutaryl-CoA. (S)-3-Hydroxy-3-methylglutaryl-CoA + CoA <=> Acetyl-CoA + H2O + Acetoacetyl-CoA (R01978, EC 2.3.3.10). Catalysed by hydroxymethylglutaryl-CoA synthase: BEN83_05480.
3) (S)-3-Hydroxy-3-methylglutaryl-CoA <=> (R)-Mevalonate. Reaction R02082. No gene is listed for this step.
4) (R)-Mevalonate <=> (R)-5-Phosphomevalonate. ATP + (R)-Mevalonate <=> ADP + (R)-5-Phosphomevalonate (R02245, EC 2.7.1.36). Catalysed by mevalonate kinase: BEN83_04650.
5) (R)-5-Phosphomevalonate <=> (R)-5-Diphosphomevalonate. ATP + (R)-5-Phosphomevalonate <=> ADP + (R)-5-Diphosphomevalonate (R03245, EC 2.7.4.2). Catalysed by phosphomevalonate kinase: BEN83_04660.
6) (R)-5-Diphosphomevalonate <=> Isopentenyl diphosphate. ATP + (R)-5-Diphosphomevalonate <=> ADP + Orthophosphate + Isopentenyl diphosphate + CO2 (R01121, EC 4.1.1.33). Catalysed by diphosphomevalonate decarboxylase: BEN83_04655.
7) Isopentenyl diphosphate <=> Dimethylallyl diphosphate (R01123, EC 5.3.3.2). Catalysed by isopentenyl-diphosphate Delta-isomerase: BEN83_04665.

[Reaction sequence 24 (genes listed for only part of it)]
1) Chorismate <=> Isochorismate. Reaction R01717. No gene is listed for this step.
2) Isochorismate <=> 2-Succinyl-5-enolpyruvyl-6-hydroxy-3-cyclohexene-1-carboxylate. Reaction R08165. No gene is listed for this step.
3) 2-Succinyl-5-enolpyruvyl-6-hydroxy-3-cyclohexene-1-carboxylate <=> (1R,6R)-6-Hydroxy-2-succinylcyclohexa-2,4-diene-1-carboxylate. Reaction R08166. No gene is listed for this step.
4) (1R,6R)-6-Hydroxy-2-succinylcyclohexa-2,4-diene-1-carboxylate <=> 2-Succinylbenzoate. 2-Succinylbenzoate + H2O <=> (1R,6R)-6-Hydroxy-2-succinylcyclohexa-2,4-diene-1-carboxylate (R04031, EC 4.2.1.113). Catalysed by o-succinylbenzoate synthase: BEN83_04850.
5) 2-Succinylbenzoate <=> 2-Succinylbenzoyl-CoA. ATP + 2-Succinylbenzoate + CoA <=> AMP + Diphosphate + 2-Succinylbenzoyl-CoA (R04030, EC 6.2.1.26). Catalysed by o-succinylbenzoate---CoA ligase: BEN83_09635.
6) 2-Succinylbenzoyl-CoA <=> 1,4-Dihydroxy-2-naphthoyl-CoA. 2-Succinylbenzoyl-CoA <=> 1,4-Dihydroxy-2-naphthoyl-CoA + H2O (R07263, EC 4.1.3.36). Catalysed by naphthoate synthase: BEN83_09630.
7) 1,4-Dihydroxy-2-naphthoyl-CoA <=> 1,4-Dihydroxy-2-naphthoate. 1,4-Dihydroxy-2-naphthoyl-CoA + H2O <=> 1,4-Dihydroxy-2-naphthoate + CoA (R07262, EC 3.1.2.28). Catalysed by 1,4-dihydroxy-2-naphthoyl-CoA hydrolase: BEN83_09625.
8) 1,4-Dihydroxy-2-naphthoate + all-trans-Polyprenyl diphosphate <=> Demethylmenaquinol. all-trans-Polyprenyl diphosphate + 1,4-Dihydroxy-2-naphthoate <=> Demethylmenaquinol + Diphosphate + CO2 (R10757, EC 2.5.1.74). Catalysed by 1,4-dihydroxy-2-naphthoate polyprenyltransferase: BEN83_09665.
9) Demethylmenaquinol <=> Menaquinol. Reaction R09736. No gene is listed for this step.

[Reaction sequence 25 (genes listed for only part of it)]
1) Ammonia <=> L-Glutamine. ATP + L-Glutamate + Ammonia <=> ADP + Orthophosphate + L-Glutamine (R00253, EC 6.3.1.2). Catalysed by glutamine synthetase: BEN83_06710.
2) L-Glutamine <=> Carbamoyl phosphate. 2 ATP + L-Glutamine + HCO3- + H2O <=> 2 ADP + Orthophosphate + L-Glutamate + Carbamoyl phosphate (R00575, EC 6.3.5.5). Catalysed by carbamoyl-phosphate synthase large subunit: BEN83_03665; carbamoyl-phosphate synthase small subunit: BEN83_03660.
3) Carbamoyl phosphate <=> L-Citrulline. Reaction R01398 (BEN83_00020), as in step 1 of reaction sequence 17.
4) L-Citrulline <=> N-(L-Arginino)succinate. Reaction R01954 (BEN83_08490), as in step 2 of reaction sequence 17.
5) N-(L-Arginino)succinate <=> L-Arginine. Reaction R01086 (BEN83_08485), as in step 3 of reaction sequence 17.
6) L-Arginine <=> CO2 + Ammonia. Reaction R13308. No gene is listed for this step.

[Reaction sequence 26 (genes listed for only part of it)]
1) IMP <=> Xanthosine 5'-phosphate. IMP + NAD+ + H2O <=> Xanthosine 5'-phosphate + NADH + H+ (R01130, EC 1.1.1.205). Catalysed by IMP dehydrogenase: BEN83_08915.
2) Xanthosine 5'-phosphate <=> GMP. ATP + Xanthosine 5'-phosphate + Ammonia <=> AMP + Diphosphate + GMP (R01230, EC 6.3.5.2). Catalysed by GMP synthase (glutamine-hydrolysing): BEN83_08885. Alternatively: ATP + Xanthosine 5'-phosphate + L-Glutamine + H2O <=> AMP + Diphosphate + GMP + L-Glutamate (R01231, EC 6.3.5.2). Catalysed by GMP synthase (glutamine-hydrolysing): BEN83_08885.
3) GMP <=> GDP. ATP + GMP <=> ADP + GDP (R00332, EC 2.7.4.8). Catalysed by guanylate kinase: BEN83_06700.
4) GDP <=> GTP. Reaction R00330. No gene is listed for this step.

[Reaction sequence 27 (genes listed for only part of it)]
1) ADP <=> dADP. dADP + Thioredoxin disulfide + H2O <=> Thioredoxin + ADP (R02017, EC 1.17.4.1). Catalysed by ribonucleoside-diphosphate reductase alpha chain: BEN83_01050; ribonucleoside-diphosphate reductase beta chain: BEN83_01045.
2) dADP <=> dATP. Reaction R01137. No gene is listed for this step.
3) New starting compound: GDP <=> dGDP. dGDP + Thioredoxin disulfide + H2O <=> GDP + Thioredoxin (R02019, EC 1.17.4.1). Catalysed by ribonucleoside-diphosphate reductase alpha chain: BEN83_01050; ribonucleoside-diphosphate reductase beta chain: BEN83_01045.
4) dGDP <=> dGTP. Reaction R01857. No gene is listed for this step.
5) New starting compound: CDP <=> dCDP. dCDP + Thioredoxin disulfide + H2O <=> Thioredoxin + CDP (R02024, EC 1.17.4.1). Catalysed by ribonucleoside-diphosphate reductase alpha chain: BEN83_01050; ribonucleoside-diphosphate reductase beta chain: BEN83_01045.
6) dCDP <=> dCTP. Reaction R02326. No gene is listed for this step.
7) New starting compound: UDP <=> dUDP. dUDP + Thioredoxin disulfide + H2O <=> Thioredoxin + UDP (R02018, EC 1.17.4.1). Catalysed by ribonucleoside-diphosphate reductase alpha chain: BEN83_01050; ribonucleoside-diphosphate reductase beta chain: BEN83_01045.
8) dUDP <=> dUTP. Reaction R02331. No gene is listed for this step.

[Reaction sequence 28 (genes listed for only part of it)]
1) UDP <=> dUDP. Reaction R02018 (BEN83_01050, BEN83_01045), as in step 7 of reaction sequence 27.
2) dUDP <=> dUTP. Reaction R02331. No gene is listed for this step.
3) dUTP <=> dUMP. dUTP + H2O <=> dUMP + Diphosphate (R02100, EC 3.6.1.23). Catalysed by dUTP diphosphatase: BEN83_00565.
4) dUMP <=> dTMP. dUMP + 5,10-Methylenetetrahydrofolate <=> Dihydrofolate + dTMP (R02101, EC 2.1.1.45). Catalysed by thymidylate synthase: BEN83_04165.
5) dTMP <=> dTDP. ATP + dTMP <=> ADP + dTDP (R02094, EC 2.7.4.9). Catalysed by dTMP kinase: BEN83_01100.
6) dTDP <=> dTTP. Reaction R02093. No gene is listed for this step.

[Reaction sequence 29 (genes listed for only part of it)]
1) IMP <=> N6-(1,2-Dicarboxyethyl)-AMP. GTP + IMP + L-Aspartate <=> GDP + Orthophosphate + N6-(1,2-Dicarboxyethyl)-AMP (R01135, EC 6.3.4.4). Catalysed by adenylosuccinate synthase: BEN83_09765.
2) N6-(1,2-Dicarboxyethyl)-AMP <=> AMP. N6-(1,2-Dicarboxyethyl)-AMP <=> Fumarate + AMP (R01083, EC 4.3.2.2). Catalysed by adenylosuccinate lyase: BEN83_02180.
3) AMP <=> ADP. ATP + AMP <=> 2 ADP (R00127, EC 2.7.4.3). Catalysed by adenylate kinase: BEN83_10690.
4) ADP <=> ATP. Reaction R00331. No gene is listed for this step.

[Reaction sequence 30 (genes listed for only part of it)]
1) UMP <=> UDP. ATP + UMP <=> ADP + UDP (R00158, EC 2.7.4.22). Catalysed by uridylate kinase: BEN83_06550.
2) UDP <=> UTP. Reaction R00156. No gene is listed for this step.
3) UTP <=> CTP. ATP + UTP + Ammonia <=> ADP + Orthophosphate + CTP (R00571, EC 6.3.4.2). Catalysed by CTP synthase: BEN83_07750. Alternatively: ATP + UTP + L-Glutamine + H2O <=> ADP + Orthophosphate + CTP + L-Glutamate (R00573, EC 6.3.4.2). Catalysed by CTP synthase: BEN83_07750.
4) CTP <=> CDP. Reaction R00570. No gene is listed for this step.

[Reaction sequence 31 (genes listed for only part of it)]
1) L-Methionine <=> S-Adenosyl-L-methionine. Orthophosphate + Diphosphate + S-Adenosyl-L-methionine <=> ATP + L-Methionine + H2O (R00177, EC 2.5.1.6). Catalysed by S-adenosylmethionine synthetase: BEN83_02050.
2) S-Adenosyl-L-methionine <=> S-Adenosyl-L-homocysteine. Reaction R10404. No gene is listed for this step.
3) S-Adenosyl-L-homocysteine <=> S-Ribosyl-L-homocysteine. S-Adenosyl-L-homocysteine + H2O <=> S-Ribosyl-L-homocysteine + Adenine (R00194, EC 3.2.2.9). Catalysed by adenosylhomocysteine nucleosidase: BEN83_05680.
4) S-Ribosyl-L-homocysteine <=> L-Homocysteine. S-Ribosyl-L-homocysteine <=> (S)-4,5-Dihydroxypentane-2,3-dione + L-Homocysteine (R01291, EC 4.4.1.21). Catalysed by S-ribosylhomocysteine lyase: BEN83_00895, BEN83_02340.
5) L-Homocysteine <=> L-Cystathionine. Reaction R10305. No gene is listed for this step.
6) L-Cystathionine <=> L-Cysteine. Reaction R01001. No gene is listed for this step.

[Reaction sequence 32 (genes listed for only part of it)]
1) 3-Phospho-D-glycerate <=> 3-Phosphonooxypyruvate. 3-Phospho-D-glycerate + NAD+ <=> 3-Phosphonooxypyruvate + NADH + H+ (R01513, EC 1.1.1.95). Catalysed by D-3-phosphoglycerate dehydrogenase / 2-oxoglutarate reductase: BEN83_08660.
2) 3-Phosphonooxypyruvate <=> O-Phospho-L-serine. O-Phospho-L-serine + 2-Oxoglutarate <=> 3-Phosphonooxypyruvate + L-Glutamate (R04173, EC 2.6.1.52). Catalysed by phosphoserine aminotransferase: BEN83_08665.
3) O-Phospho-L-serine <=> L-Serine. Reaction R00582. No gene is listed for this step.

[Reaction sequence 33]
1) L-Glutamate <=> gamma-L-Glutamyl-L-cysteine. ATP + L-Glutamate + L-Cysteine <=> ADP + Orthophosphate + gamma-L-Glutamyl-L-cysteine (R00894, EC 6.3.2.2). Catalysed by glutamate---cysteine ligase: BEN83_02675; glutamate---cysteine ligase / glutathione synthase: BEN83_02760.
2) gamma-L-Glutamyl-L-cysteine <=> Glutathione. ATP + gamma-L-Glutamyl-L-cysteine + Glycine <=> ADP + Orthophosphate + Glutathione (R00497, EC 6.3.2.3). Catalysed by glutamate---cysteine ligase / glutathione synthase: BEN83_02760.

[Reaction sequence 34]
1) Starch <=> D-Glucose 1-phosphate. Starch + Orthophosphate <=> Amylose + D-Glucose 1-phosphate (R02111, EC 2.4.1.1). Catalysed by glycogen phosphorylase: BEN83_07195.
2) D-Glucose 1-phosphate <=> D-Glucose 6-phosphate (R08639, EC 5.4.2.2). Catalysed by phosphoglucomutase: BEN83_00865.

[Further reactions]
3-Oxohexanoyl-CoA <=> Butanoyl-CoA + Acetyl-CoA. Acetyl-CoA + Butanoyl-CoA <=> CoA + 3-Oxohexanoyl-CoA (R01177, EC 2.3.1.9). Catalysed by acetyl-CoA C-acetyltransferase: BEN83_08700.
Catechol <=> 2-Hydroxymuconate semialdehyde. Catechol + Oxygen <=> 2-Hydroxymuconate semialdehyde (R00816, EC 1.13.11.2). Catalysed by catechol 2,3-dioxygenase: BEN83_07385.
2-Hydroxymuconate <=> gamma-Oxalocrotonate (R03966, EC 5.3.2.6). Catalysed by 4-oxalocrotonate tautomerase: BEN83_05195.
4-Methylcatechol <=> 2-Hydroxy-5-methyl-cis,cis-muconic semialdehyde. 4-Methylcatechol + Oxygen <=> 2-Hydroxy-5-methyl-cis,cis-muconic semialdehyde (R05295, EC 1.13.11.2). Catalysed by catechol 2,3-dioxygenase: BEN83_07385.
2-Hydroxy-5-methyl-cis,cis-muconate <=> 2-Oxo-5-methyl-cis-muconate (R05389, EC 5.3.2.6). Catalysed by 4-oxalocrotonate tautomerase: BEN83_05195.
Pyruvate <=> Oxaloacetate. ATP + Pyruvate + HCO3- <=> ADP + Orthophosphate + Oxaloacetate (R00344, EC 6.4.1.1). Catalysed by pyruvate carboxylase: BEN83_05595.
Isocitrate <=> cis-Aconitate. Isocitrate <=> cis-Aconitate + H2O (R01900, EC 4.2.1.3). Catalysed by aconitate hydratase A / 2-methylisocitrate dehydratase: BEN83_08375.
cis-Aconitate <=> Citrate. Citrate <=> cis-Aconitate + H2O (R01325, EC 4.2.1.3). Catalysed by aconitate hydratase A / 2-methylisocitrate dehydratase: BEN83_08375.
(R)-3-Hydroxybutanoyl-CoA <=> Crotonoyl-CoA. (R)-3-Hydroxybutanoyl-CoA <=> Crotonoyl-CoA + H2O (R03027, EC 4.2.1.55). Catalysed by 3-hydroxybutyryl-CoA dehydratase: BEN83_06105.
2-Oxoglutarate <=> L-Glutamate. L-Glutamate + NADP+ + H2O <=> 2-Oxoglutarate + Ammonia + NADPH + H+ (R00248, EC 1.4.1.4). Catalysed by glutamate dehydrogenase (NADP+): BEN83_07590.
D-Erythrose 4-phosphate + Glycerone phosphate <=> Sedoheptulose 1,7-bisphosphate. Sedoheptulose 1,7-bisphosphate <=> Glycerone phosphate + D-Erythrose 4-phosphate (R01829, EC 4.1.2.13). Catalysed by fructose-bisphosphate aldolase, class II: BEN83_01315.
Dihydropteroate <=> Dihydrofolate. ATP + Dihydropteroate + L-Glutamate <=> ADP + Orthophosphate + Dihydrofolate (R02237, EC 6.3.2.12, 6.3.2.17). Catalysed by dihydrofolate synthase / folylpolyglutamate synthase: BEN83_05865.
Dihydrofolate <=> Tetrahydrofolate. Tetrahydrofolate + NAD+ <=> Dihydrofolate + NADH + H+ (R00936, EC 1.5.1.3). Catalysed by dihydrofolate reductase: BEN83_04160.
Dihydrofolate <=> Tetrahydrofolate. Tetrahydrofolate + NADP+ <=> Dihydrofolate + NADPH + H+ (R00939, EC 1.5.1.3). Catalysed by dihydrofolate reductase: BEN83_04160.
5'-Methylthioadenosine <=> 5-Methylthio-D-ribose. 5'-Methylthioadenosine + H2O <=> Adenine + 5-Methylthio-D-ribose (R01401, EC 3.2.2.9). Catalysed by adenosylhomocysteine nucleosidase: BEN83_05680.
Pyruvate <=> (S)-2-Acetolactate. (S)-2-Acetolactate + CO2 <=> 2 Pyruvate (R00226, EC 2.2.1.6). Catalysed by acetolactate synthase I/II/III large subunit: BEN83_10425.
3-Methyl-2-oxobutanoic acid <=> L-Valine. L-Valine + 2-Oxoglutarate <=> 3-Methyl-2-oxobutanoic acid + L-Glutamate (R01214, EC 2.6.1.42). Catalysed by branched-chain amino acid aminotransferase: BEN83_09890.
2-Oxobutanoate <=> (S)-2-Aceto-2-hydroxybutanoate. Pyruvate + 2-Oxobutanoate <=> (S)-2-Aceto-2-hydroxybutanoate + CO2 (R08648, EC 2.2.1.6). Catalysed by acetolactate synthase I/II/III large subunit: BEN83_10425.
(S)-3-Methyl-2-oxopentanoic acid <=> L-Isoleucine. L-Isoleucine + 2-Oxoglutarate <=> (S)-3-Methyl-2-oxopentanoic acid + L-Glutamate (R02199, EC 2.6.1.42). Catalysed by branched-chain amino acid aminotransferase: BEN83_09890.
CTP + D-Ribitol 5-phosphate <=> CDP-ribitol. CTP + D-Ribitol 5-phosphate <=> Diphosphate + CDP-ribitol (R02921, EC 2.7.7.40). Catalysed by D-ribitol-5-phosphate cytidylyltransferase: BEN83_05160.
5-Oxopentanoate <=> Glutarate. 5-Oxopentanoate + NAD+ + H2O <=> Glutarate + NADH + H+ (R02401, EC 1.2.1.20). Catalysed by succinate-semialdehyde dehydrogenase / glutarate-semialdehyde dehydrogenase: BEN83_08065, BEN83_08690.
D-Glycerate <=> 2-Phospho-D-glycerate. D-Glycerate + ATP <=> 2-Phospho-D-glycerate + ADP (R08572, EC 2.7.1.165). Catalysed by glycerate 2-kinase: BEN83_09310.
L-Glutamate <=> L-Glutamyl-tRNA(Glu). tRNA(Glu) + L-Glutamate + ATP <=> L-Glutamyl-tRNA(Glu) + Diphosphate + AMP (R05578, EC 6.1.1.24). Catalysed by nondiscriminating glutamyl-tRNA synthetase: BEN83_00765.
Glycine <=> Ammonia. Glycine + Tetrahydrofolate + NAD+ <=> 5,10-Methylenetetrahydrofolate + Ammonia + CO2 + NADH + H+ (R01221, EC 1.4.1.27). Catalysed by dihydrolipoyl dehydrogenase: BEN83_09935.
5-Amino-6-(5'-phospho-D-ribitylamino)uracil <=> 5-Amino-6-(1-D-ribitylamino)uracil. 5-Amino-6-(5'-phospho-D-ribitylamino)uracil + H2O <=> 5-Amino-6-(1-D-ribitylamino)uracil + Orthophosphate (R07280, EC 3.1.3.104). Catalysed by 5-amino-6-(5-phospho-D-ribitylamino)uracil phosphatase: BEN83_04690.
Riboflavin <=> FMN. ATP + Riboflavin <=> ADP + FMN (R00549, EC 2.7.1.26). Catalysed by riboflavin kinase / FMN adenylyltransferase: BEN83_06480.
FMN <=> FAD. ATP + FMN <=> Diphosphate + FAD (R00161, EC 2.7.7.2). Catalysed by riboflavin kinase / FMN adenylyltransferase: BEN83_06480.
Adenylyl-[sulfur-carrier protein] <=> Thiocarboxy-[sulfur-carrier protein]. [Enzyme]-S-sulfanylcysteine + Adenylyl-[sulfur-carrier protein] + Reduced acceptor <=> AMP + Thiocarboxy-[sulfur-carrier protein] + [Enzyme]-cysteine + Acceptor (R07461, EC 2.8.1.4). Catalysed by tRNA uracil 4-sulfurtransferase: BEN83_02795.
N-Succinyl-2-L-amino-6-oxoheptanedioate <=> N-Succinyl-LL-2,6-diaminoheptanedioate. N-Succinyl-LL-2,6-diaminoheptanedioate + 2-Oxoglutarate <=> N-Succinyl-2-L-amino-6-oxoheptanedioate + L-Glutamate (R04475, EC 2.6.1.17). Catalysed by acetylornithine/N-succinyldiaminopimelate aminotransferase: argD.
4-Methylbenzyl alcohol <=> p-Tolualdehyde. 4-Methylbenzyl alcohol + NAD+ <=> p-Tolualdehyde + NADH + H+ (R05282, EC 1.1.1.90). Catalysed by aryl-alcohol dehydrogenase: BEN83_09565.
2-Methylbenzyl alcohol <=> 2-Methylbenzaldehyde. 2-Methylbenzyl alcohol + NAD+ <=> 2-Methylbenzaldehyde + NADH + H+ (R05348, EC 1.1.1.90). Catalysed by aryl-alcohol dehydrogenase: BEN83_09565.

This pathway is Metabolic pathways - Ligilactobacillus agilis.
KEGG pathway lagl01100
